# Metabolic pathways - Triplophysa dalaica (part 6 of 13)
KEGG pathway tdw01100
Organism: Triplophysa dalaica (Eukaryotes > Animals > Fishes > Cypriniformes)
Derived from the reference map by orthology, which does not show that the pathway is active here.

GPI-anchor biosynthesis, core oligosaccharide (module M00065, partly present):
8) (GlcN)1 (Ino(acyl)-P)1 (Man)3 (EtN)1 (P)1 <=> (GlcN)1 (Ino(acyl)-P)1 (Man)3 (EtN)2 (P)2. Phosphatidylethanolamine + G00149 <=> 1,2-Diacyl-sn-glycerol + G13044 (R08107, EC 2.7.-.-). Catalysed by GPI ethanolamine phosphate transferase 2/3 subunit F: pigf (130438950); GPI ethanolamine phosphate transferase 3 subunit O: pigo (130412060).
9) (GlcN)1 (Ino(acyl)-P)1 (Man)3 (EtN)2 (P)2 <=> (GlcN)1 (Ino(acyl)-P)1 (Man)3 (EtN)3 (P)3. Phosphatidylethanolamine + G13044 <=> 1,2-Diacyl-sn-glycerol + G13152 (R12702, EC 2.7.-.-). Catalysed by GPI ethanolamine phosphate transferase 2/3 subunit F: pigf; ethanolamine phosphate transferase 2 subunit G: 130438458, pigg (130438514).

Heme biosynthesis, plants and bacteria, glutamate => heme (module M00121, partly present):
1) L-Glutamate <=> L-Glutamyl-tRNA(Glu). tRNA(Glu) + L-Glutamate + ATP <=> L-Glutamyl-tRNA(Glu) + Diphosphate + AMP (R05578, EC 6.1.1.17). Catalysed by glutamyl-tRNA synthetase: ears2 (130410968); bifunctional glutamyl/prolyl-tRNA synthetase: eprs1 (130436465).
2) L-Glutamyl-tRNA(Glu) <=> (S)-4-Amino-5-oxopentanoate. Reaction R04109. No gene is listed for this step.
3) (S)-4-Amino-5-oxopentanoate <=> 5-Aminolevulinate. Reaction R02272. No gene is listed for this step.
4) 5-Aminolevulinate <=> Porphobilinogen. 2 5-Aminolevulinate <=> Porphobilinogen + 2 H2O (R00036, EC 4.2.1.24). Catalysed by porphobilinogen synthase: alad (130418725).
5) Porphobilinogen <=> Hydroxymethylbilane. 4 Porphobilinogen + H2O <=> Hydroxymethylbilane + 4 Ammonia (R00084, EC 2.5.1.61). Catalysed by hydroxymethylbilane synthase: hmbsa (130419242), hmbsb (130428980).
6) Hydroxymethylbilane <=> Uroporphyrinogen III. Reaction R03165. No gene is listed for this step.
7) Uroporphyrinogen III <=> Coproporphyrinogen III. Uroporphyrinogen III <=> Coproporphyrinogen III + 4 CO2 (R03197, EC 4.1.1.37). Catalysed by uroporphyrinogen decarboxylase: urod (130415762).
8) Coproporphyrinogen III <=> Protoporphyrinogen IX. Coproporphyrinogen III + Oxygen <=> Protoporphyrinogen IX + 2 CO2 + 2 H2O (R03220, EC 1.3.3.3). Catalysed by coproporphyrinogen III oxidase: cpox (130440227).
9) Protoporphyrinogen IX <=> Protoporphyrin. Protoporphyrinogen IX + 3 Oxygen <=> Protoporphyrin + 3 Hydrogen peroxide (R03222, EC 1.3.3.4). Catalysed by protoporphyrinogen/coproporphyrinogen III oxidase: ppox (130432852).
10) Protoporphyrin <=> Heme. Protoporphyrin + Fe2+ <=> Heme + 2 H+ (R00310, EC 4.98.1.1). Catalysed by protoporphyrin/coproporphyrin ferrochelatase: fech (130407823).

NAD biosynthesis, tryptophan => quinolinate => NAD (module M00912, partly present):
1) L-Tryptophan <=> L-Formylkynurenine. Reaction R00678 (tdo2b, tdo2a), as in step 1 of module M00038.
2) L-Formylkynurenine <=> L-Kynurenine. Reaction R01959 (afmid), as in step 2 of module M00038.
3) L-Kynurenine <=> 3-Hydroxy-L-kynurenine. Reaction R01960 (130431748), as in step 3 of module M00038.
4) 3-Hydroxy-L-kynurenine <=> 3-Hydroxyanthranilate. Reaction R02668 (130424241), as in step 4 of module M00038.
5) 3-Hydroxyanthranilate <=> 2-Amino-3-carboxymuconate semialdehyde. Reaction R02665 (haao), as in step 5 of module M00038.
6) 2-Amino-3-carboxymuconate semialdehyde <=> Quinolinate. Quinolinate + H2O <=> 2-Amino-3-carboxymuconate semialdehyde (R04293). Non-enzymatic.
7) Quinolinate <=> Nicotinate D-ribonucleotide. Reaction R03348. No gene is listed for this step.
8) Nicotinate D-ribonucleotide <=> Deamino-NAD+. ATP + Nicotinate D-ribonucleotide <=> Diphosphate + Deamino-NAD+ (R03005, EC 2.7.7.1, 2.7.7.18). Catalysed by nicotinamide mononucleotide adenylyltransferase: nmnat1 (130409371), nmnat3 (130418163), nmnat2 (130418233).
9) Deamino-NAD+ <=> NAD+. ATP + Deamino-NAD+ + L-Glutamine + H2O <=> AMP + Diphosphate + NAD+ + L-Glutamate (R00257, EC 6.3.5.1). Catalysed by NAD+ synthase (glutamine-hydrolysing): nadsyn1 (130430162).

De novo pyrimidine biosynthesis, glutamine (+ PRPP) => UMP (module M00051, partly present):
1) L-Glutamine <=> Carbamoyl phosphate. 2 ATP + L-Glutamine + HCO3- + H2O <=> 2 ADP + Orthophosphate + L-Glutamate + Carbamoyl phosphate (R00575, EC 6.3.5.5). Catalysed by carbamoyl-phosphate synthase / aspartate carbamoyltransferase / dihydroorotase: cad (130434159).
2) Carbamoyl phosphate <=> N-Carbamoyl-L-aspartate. Carbamoyl phosphate + L-Aspartate <=> Orthophosphate + N-Carbamoyl-L-aspartate (R01397, EC 2.1.3.2). Catalysed by carbamoyl-phosphate synthase / aspartate carbamoyltransferase / dihydroorotase: cad.
3) N-Carbamoyl-L-aspartate <=> (S)-Dihydroorotate. (S)-Dihydroorotate + H2O <=> N-Carbamoyl-L-aspartate (R01993, EC 3.5.2.3). Catalysed by carbamoyl-phosphate synthase / aspartate carbamoyltransferase / dihydroorotase: cad.
4) (S)-Dihydroorotate <=> Orotate. (S)-Dihydroorotate + Quinone <=> Orotate + Hydroquinone (R01868, EC 1.3.5.2). Catalysed by dihydroorotate dehydrogenase: dhodh (130419710).
5) Orotate + 5-Phospho-alpha-D-ribose 1-diphosphate <=> Orotidine 5'-phosphate. Orotidine 5'-phosphate + Diphosphate <=> Orotate + 5-Phospho-alpha-D-ribose 1-diphosphate (R01870, EC 2.4.2.10). Catalysed by uridine monophosphate synthetase: umps (130427820).
6) Orotidine 5'-phosphate <=> UMP. Orotidine 5'-phosphate <=> UMP + CO2 (R00965, EC 4.1.1.23). Catalysed by uridine monophosphate synthetase: umps.

Malonate semialdehyde pathway, propanoyl-CoA => acetyl-CoA (module M00013, partly present):
1) Propanoyl-CoA <=> Propenoyl-CoA. Electron-transferring flavoprotein + Propanoyl-CoA <=> Reduced electron-transferring flavoprotein + Propenoyl-CoA (R04432, EC 1.3.8.1). Catalysed by butyryl-CoA dehydrogenase: acads. Alternatively: Propanoyl-CoA + Oxygen <=> Propenoyl-CoA + Hydrogen peroxide (R12356, EC 1.3.3.6). Catalysed by acyl-CoA oxidase: acox3, acox1.
2) Propenoyl-CoA <=> 3-Hydroxypropionyl-CoA. 3-Hydroxypropionyl-CoA <=> Propenoyl-CoA + H2O (R03045, EC 4.2.1.17). Catalysed by enoyl-CoA hydratase: echs1; enoyl-CoA hydratase / 3-hydroxyacyl-CoA dehydrogenase / 3,2-trans-enoyl-CoA isomerase: ehhadh; enoyl-CoA hydratase / long-chain 3-hydroxyacyl-CoA dehydrogenase: hadhaa, hadhab.
3) 3-Hydroxypropionyl-CoA <=> 3-Hydroxypropanoate. 3-Hydroxypropanoate + CoA <=> 3-Hydroxypropionyl-CoA + H2O (R03158, EC 3.1.2.4). Catalysed by 3-hydroxyisobutyryl-CoA hydrolase: hibch (130427448).
4) 3-Hydroxypropanoate <=> 3-Oxopropanoate. Reaction R01608. No gene is listed for this step.
5) 3-Oxopropanoate <=> Acetyl-CoA. 3-Oxopropanoate + CoA + NAD+ <=> Acetyl-CoA + CO2 + NADH + H+ (R00705, EC 1.2.1.18, 1.2.1.27). Catalysed by malonate-semialdehyde dehydrogenase (acetylating) / methylmalonate-semialdehyde dehydrogenase: aldh6a1 (130437339). Alternatively: 3-Oxopropanoate + CoA + NADP+ <=> Acetyl-CoA + CO2 + NADPH + H+ (R00706, EC 1.2.1.18). Catalysed by malonate-semialdehyde dehydrogenase (acetylating) / methylmalonate-semialdehyde dehydrogenase: aldh6a1.

Heme biosynthesis, bacteria, glutamyl-tRNA => coproporphyrin III => heme (module M00926, partly present):
1) L-Glutamyl-tRNA(Glu) <=> (S)-4-Amino-5-oxopentanoate. Reaction R04109. No gene is listed for this step.
2) (S)-4-Amino-5-oxopentanoate <=> 5-Aminolevulinate. Reaction R02272. No gene is listed for this step.
3) 5-Aminolevulinate <=> Porphobilinogen. Reaction R00036 (alad), as in step 4 of module M00121.
4) Porphobilinogen <=> Hydroxymethylbilane. Reaction R00084 (hmbsa, hmbsb), as in step 5 of module M00121.
5) Hydroxymethylbilane <=> Uroporphyrinogen III. Reaction R03165. No gene is listed for this step.
6) Uroporphyrinogen III <=> Coproporphyrinogen III. Reaction R03197 (urod), as in step 7 of module M00121.
7) Coproporphyrinogen III <=> Coproporphyrin III. Coproporphyrinogen III + 3 Oxygen <=> Coproporphyrin III + 3 Hydrogen peroxide (R04178, EC 1.3.3.15). Catalysed by protoporphyrinogen/coproporphyrinogen III oxidase: ppox.
8) Coproporphyrin III <=> Fe-coproporphyrin III. Fe-coproporphyrin III + 2 H+ <=> Coproporphyrin III + Fe2+ (R11329, EC 4.99.1.9). Catalysed by protoporphyrin/coproporphyrin ferrochelatase: fech.
9) Fe-coproporphyrin III <=> Heme. Reaction R11522. No gene is listed for this step.

O-glycan biosynthesis, mucin type core (module M00056, partly present):
1) [Protein]-L-serine + UDP-N-acetyl-D-galactosamine <=> Tn antigen. UDP-N-acetyl-D-galactosamine + [Protein]-L-serine <=> UDP + Tn antigen (R05907, EC 2.4.1.41). Catalysed by polypeptide N-acetylgalactosaminyltransferase: galnt10 (130407480), galnt6 (130409763), galnt7 (130411881), galnt11 (130413389), galntl6 (130413826), 130414103, galnt18a (130414249), galnt9 (130419890), galnt18b (130420593), 130420979, galnt13 (130427067), 130427627, galnt3 (130427642), galnt17 (130429054), galnt2 (130431470), galnt1 (130433409), galnt14 (130434730), 130437163.
2) Tn antigen <=> Thomsen-Friedenreich antigen. UDP-D-galactose + Tn antigen <=> UDP + Thomsen-Friedenreich antigen (R05908, EC 2.4.1.122). Catalysed by glycoprotein-N-acetylgalactosamine 3-beta-galactosyltransferase: c1galt1la (130409796), c1galt1lb (130424957); C1GALT1-specific chaperone 1: c1galt1c1 (130438351).
3) Thomsen-Friedenreich antigen <=> (Gal)1 (GalNAc)1 (GlcNAc)1 (Ser/Thr)1. UDP-N-acetyl-D-glucosamine + Thomsen-Friedenreich antigen <=> UDP + G00025 (R05912, EC 2.4.1.102). Catalysed by N-acetylglucosaminyltransferase 3, mucin type: gcnt3 (130414373).
4) From the product of step 1: Tn antigen <=> (GalNAc)1 (GlcNAc)1 (Ser/Thr)1. Reaction R05909. No gene is listed for this step.
5) (GalNAc)1 (GlcNAc)1 (Ser/Thr)1 <=> (GalNAc)1 (GlcNAc)2 (Ser/Thr)1. UDP-N-acetyl-D-glucosamine + G00028 <=> UDP + G00029 (R05915, EC 2.4.1.148). Catalysed by N-acetylglucosaminyltransferase 3, mucin type: gcnt3.
6) From the product of step 1: Tn antigen <=> (GalNAc)1 (GlcNAc)1 (Ser/Thr)1. Reaction R05910. No gene is listed for this step.

NAD biosynthesis, aspartate => quinolinate => NAD (module M00115, partly present):
1) L-Aspartate <=> Iminoaspartate. L-Aspartate + NAD+ <=> Iminoaspartate + NADH + H+ (R07410, EC 1.4.1.21). Catalysed by aspartate dehydrogenase: aspdh (130425723). Alternatively: L-Aspartate + NADP+ <=> Iminoaspartate + NADPH + H+ (R07407, EC 1.4.1.21). Catalysed by aspartate dehydrogenase: aspdh.
2) Iminoaspartate <=> Quinolinate. Reaction R04292. No gene is listed for this step.
3) Quinolinate <=> Nicotinate D-ribonucleotide. Reaction R03348. No gene is listed for this step.
4) Nicotinate D-ribonucleotide <=> Deamino-NAD+. Reaction R03005 (nmnat1, nmnat3, nmnat2), as in step 8 of module M00912.
5) Deamino-NAD+ <=> NAD+. Reaction R00257 (nadsyn1), as in step 9 of module M00912.

Lipoic acid biosynthesis, plants and bacteria, octanoyl-ACP => dihydrolipoyl-E2/H (module M00881, partly present):
1) Octanoyl-[acp] <=> [Lipoyl-carrier protein E2]-N6-octanoyl-L-lysine. Octanoyl-[acp] + Lipoyl-carrier protein E2 <=> [Lipoyl-carrier protein E2]-N6-octanoyl-L-lysine + Acyl-carrier protein (R12427, EC 2.3.1.181). Catalysed by lipoyltransferase 1: lipt1.
2) [Lipoyl-carrier protein E2]-N6-octanoyl-L-lysine <=> Enzyme N6-(dihydrolipoyl)lysine. [Lipoyl-carrier protein E2]-N6-octanoyl-L-lysine + [Fe-S] cluster scaffold protein carrying a [4Fe-4S]2+ cluster + 2 S-Adenosyl-L-methionine + 2 Reduced [2Fe-2S] ferredoxin + 8 H+ <=> Enzyme N6-(dihydrolipoyl)lysine + [Fe-S] cluster scaffold protein + 2 Hydrogen sulfide + 4 Fe2+ + 2 L-Methionine + 2 5'-Deoxyadenosine + 2 Oxidized [2Fe-2S] ferredoxin (R12423, EC 2.8.1.8). Catalysed by lipoyl synthase: lias.
3) From the substrate of step 1: Octanoyl-[acp] <=> [Glycine cleavage system H]-N6-octanoyl-L-lysine. Reaction R12428 (lipt2), as in step 1 of module M00883.
4) [Glycine cleavage system H]-N6-octanoyl-L-lysine <=> Dihydrolipoylprotein. Reaction R12424 (lias), as in step 2 of module M00883.

Betaine degradation, bacteria, betaine => pyruvate (module M00975, partly present):
1) Betaine <=> N,N-Dimethylglycine. Reaction R13016. No gene is listed for this step.
2) N,N-Dimethylglycine <=> Sarcosine. Reaction R01565 (dmgdh), as in step 2 of module M00974.
3) Sarcosine <=> Glycine. Sarcosine + H2O + Oxygen <=> Glycine + Formaldehyde + Hydrogen peroxide (R00610, EC 1.5.3.1). Catalysed by sarcosine oxidase / L-pipecolate oxidase: pipox (130428266).
4) Glycine <=> L-Serine. Reaction R00945 (shmt2, shmt1), as in step 1 of module M00141.
5) L-Serine <=> Pyruvate. L-Serine <=> Pyruvate + Ammonia (R00220, EC 4.3.1.17, 4.3.1.19). Catalysed by threonine dehydratase: 130432269; L-serine/L-threonine ammonia-lyase: 130436444, 130436692.

Ornithine-ammonia cycle (module M00978, partly present):
1) Ammonia <=> L-Glutamine. ATP + L-Glutamate + Ammonia <=> ADP + Orthophosphate + L-Glutamine (R00253, EC 6.3.1.2). Catalysed by glutamine synthetase: 130407954, 130408224, 130412188, glula (130418239).
2) L-Glutamine <=> Carbamoyl phosphate. Reaction R00575 (cad), as in step 1 of module M00051.
3) Carbamoyl phosphate <=> L-Citrulline. Reaction R01398. No gene is listed for this step.
4) L-Citrulline <=> N-(L-Arginino)succinate. ATP + L-Citrulline + L-Aspartate <=> AMP + Diphosphate + N-(L-Arginino)succinate (R01954, EC 6.3.4.5). Catalysed by argininosuccinate synthase: ass1 (130419156).
5) N-(L-Arginino)succinate <=> L-Arginine. N-(L-Arginino)succinate <=> Fumarate + L-Arginine (R01086, EC 4.3.2.1). Catalysed by argininosuccinate lyase: asl (130408463).
6) L-Arginine <=> CO2 + Ammonia. Reaction R13308. No gene is listed for this step.

GDP-D-Rha4N biosynthesis, Fru-6P => GDP-D-Rha4N (module M01006, partly present):
1) D-Fructose 6-phosphate <=> D-Mannose 6-phosphate. D-Mannose 6-phosphate <=> D-Fructose 6-phosphate (R00772, EC 5.3.1.8). Catalysed by mannose-6-phosphate isomerase: mpi (130414124).
2) D-Mannose 6-phosphate <=> D-Mannose 1-phosphate. Reaction R01818 (pmm2, pmm1), as in step 2 of module M01015.
3) D-Mannose 1-phosphate <=> GDP-mannose. Reaction R00885 (gmppab, gmppaa), as in step 3 of module M01015.
4) GDP-mannose <=> GDP-4-dehydro-6-deoxy-D-mannose. GDP-mannose <=> GDP-4-dehydro-6-deoxy-D-mannose + H2O (R00888, EC 4.2.1.47). Catalysed by GDPmannose 4,6-dehydratase: gmds (130434771).
5) GDP-4-dehydro-6-deoxy-D-mannose <=> GDP-4-amino-4,6-dideoxy-alpha-D-mannose. Reaction R10460. No gene is listed for this step.

Molybdenum cofactor biosynthesis, GTP => molybdenum cofactor (module M00880, partly present):
1) GTP <=> (8S)-3',8-Cyclo-7,8-dihydroguanosine 5'-triphosphate. Reaction R09394. No gene is listed for this step.
2) (8S)-3',8-Cyclo-7,8-dihydroguanosine 5'-triphosphate <=> Precursor Z. Reaction R11372. No gene is listed for this step.
3) Precursor Z <=> Molybdopterin. Precursor Z + 2 Thiocarboxy-[sulfur-carrier protein] <=> Molybdopterin + 2 Sulfur-carrier protein (R09395, EC 2.8.1.12). Catalysed by molybdopterin synthase catalytic subunit: 130412195.
4) Molybdopterin <=> Adenylated molybdopterin. ATP + Molybdopterin <=> Diphosphate + Adenylated molybdopterin (R09726, EC 2.7.7.75). Catalysed by gephyrin: gphnb (130434262), gphna (130436694).
5) Adenylated molybdopterin <=> Molybdoenzyme molybdenum cofactor. Adenylated molybdopterin + Molybdate <=> Molybdoenzyme molybdenum cofactor + AMP + H2O (R09735, EC 2.10.1.1). Catalysed by gephyrin: gphnb, gphna.

C21-Steroid hormone biosynthesis, progesterone => corticosterone/aldosterone (module M00108, partly present):
1) Progesterone <=> 11-Deoxycorticosterone. Progesterone + [Reduced NADPH---hemoprotein reductase] + Oxygen <=> 11-Deoxycorticosterone + [Oxidized NADPH---hemoprotein reductase] + H2O (R02213, EC 1.14.14.16). Catalysed by steroid 21-monooxygenase: cyp21a2.
2) 11-Deoxycorticosterone <=> Corticosterone. 11-Deoxycorticosterone + 2 Reduced ferredoxin + Oxygen + 2 H+ <=> Corticosterone + 2 Oxidized ferredoxin + H2O (R03851, EC 1.14.15.4). Catalysed by steroid 11beta-monooxygenase: 130432709.
3) Corticosterone <=> 18-Hydroxycorticosterone. Reaction R03262. No gene is listed for this step.
4) 18-Hydroxycorticosterone <=> Aldosterone. Reaction R03263. No gene is listed for this step.

Inositol phosphate metabolism, Ins(1,3,4)P3 => phytate (module M00132, partly present):
1) 1D-myo-Inositol 1,3,4-trisphosphate <=> 1D-myo-Inositol 1,3,4,6-tetrakisphosphate. ATP + 1D-myo-Inositol 1,3,4-trisphosphate <=> ADP + 1D-myo-Inositol 1,3,4,6-tetrakisphosphate (R03429, EC 2.7.1.159). Catalysed by inositol-1,3,4-trisphosphate 5/6-kinase / inositol-tetrakisphosphate 1-kinase: itpk1a (130434709), itpk1b (130436645).
2) 1D-myo-Inositol 1,3,4,6-tetrakisphosphate <=> 1D-myo-Inositol 1,3,4,5,6-pentakisphosphate. ATP + 1D-myo-Inositol 1,3,4,6-tetrakisphosphate <=> ADP + 1D-myo-Inositol 1,3,4,5,6-pentakisphosphate (R03478, EC 2.7.1.140). Catalysed by inositol-polyphosphate multikinase: ipmka (130431707), ipmkb (130439177).
3) 1D-myo-Inositol 1,3,4,5,6-pentakisphosphate <=> Phytic acid. Reaction R05202. No gene is listed for this step.

Phosphatidylethanolamine (PE) biosynthesis, PA => PS => PE (module M00093, partly present):
1) Phosphatidate <=> CDP-diacylglycerol. CTP + Phosphatidate <=> Diphosphate + CDP-diacylglycerol (R01799, EC 2.7.7.41). Catalysed by phosphatidate cytidylyltransferase: cds1 (130418808), cds2 (130419052).
2) CDP-diacylglycerol <=> Phosphatidylserine. Reaction R01800. No gene is listed for this step.
3) Phosphatidylserine <=> Phosphatidylethanolamine. Phosphatidylserine <=> Phosphatidylethanolamine + CO2 (R02055, EC 4.1.1.65). Catalysed by phosphatidylserine decarboxylase: pisd (130418986).

UDP-GlcA biosynthesis, myo-inositol => GlcA => UDP-GlcA (module M00994, partly present):
1) myo-Inositol <=> D-Glucuronate. myo-Inositol + Oxygen <=> D-Glucuronate + H2O (R01184, EC 1.13.99.1). Catalysed by inositol oxygenase: miox (130435585).
2) D-Glucuronate <=> D-Glucuronate 1-phosphate. ATP + D-Glucuronate <=> ADP + D-Glucuronate 1-phosphate (R01476, EC 2.7.1.43). Catalysed by glucuronokinase: gkup (130428353).
3) D-Glucuronate 1-phosphate <=> UDP-glucuronate. Reaction R01381. No gene is listed for this step.

Further reactions:
  Obtusifoliol <=> 4alpha-Methyl-5alpha-ergosta-8,14,24(28)-trien-3beta-ol. Obtusifoliol + 3 [Reduced NADPH---hemoprotein reductase] + 3 Oxygen <=> 4alpha-Methyl-5alpha-ergosta-8,14,24(28)-trien-3beta-ol + Formate + 3 [Oxidized NADPH---hemoprotein reductase] + 4 H2O (R05731, EC 1.14.14.154). Catalysed by sterol 14alpha-demethylase: cyp51a1.
  4alpha-Methyl-5alpha-ergosta-8,14,24(28)-trien-3beta-ol <=> 4alpha-Methylfecosterol. 4alpha-Methyl-5alpha-ergosta-8,14,24(28)-trien-3beta-ol + NADPH + H+ <=> 4alpha-Methylfecosterol + NADP+ (R07483, EC 1.3.1.70). Catalysed by Delta14-sterol reductase: tm7sf2.
  4alpha-Methylfecosterol <=> 24-Methylenelophenol (R07484, EC 5.3.3.5). Catalysed by cholestenol Delta-isomerase: ebp.
  Delta7-Avenasterol <=> 5-Dehydroavenasterol. Delta7-Avenasterol + 2 Ferrocytochrome b5 + Oxygen + 2 H+ <=> 5-Dehydroavenasterol + 2 Ferricytochrome b5 + 2 H2O (R07486, EC 1.14.19.20). Catalysed by Delta7-sterol 5-desaturase: sc5d.
  5-Dehydroavenasterol <=> Isofucosterol (R07487, EC 1.3.1.21). Catalysed by 7-dehydrocholesterol reductase: dhcr7.
  Isofucosterol <=> beta-Sitosterol. Isofucosterol + NADPH + H+ <=> beta-Sitosterol + NADP+ (R07488, EC 1.3.1.-). Catalysed by Delta24-sterol reductase: dhcr24.
  Episterol <=> 5-Dehydroepisterol. Episterol + 2 Ferrocytochrome b5 + Oxygen + 2 H+ <=> 5-Dehydroepisterol + 2 Ferricytochrome b5 + 2 H2O (R07491, EC 1.14.19.20). Catalysed by Delta7-sterol 5-desaturase: sc5d.
  5-Dehydroepisterol <=> 24-Methylenecholesterol (R07492, EC 1.3.1.21). Catalysed by 7-dehydrocholesterol reductase: dhcr7.
  24-Methylenecholesterol <=> Campesterol. 24-Methylenecholesterol + NADPH + H+ <=> Campesterol + NADP+ (R07493, EC 1.3.1.-). Catalysed by Delta24-sterol reductase: dhcr24.
  (3S)-Citramalyl-CoA <=> Acetyl-CoA + Pyruvate (R00237, EC 4.1.3.25). Catalysed by (S)-citramalyl-CoA lyase: clybl (130427205).
  OPC8-CoA <=> trans-2-Enoyl-OPC8-CoA. OPC8-CoA + FAD <=> trans-2-Enoyl-OPC8-CoA + FADH2 (R07888, EC 1.3.3.6). Catalysed by acyl-CoA oxidase: acox3, acox1.
  3-Oxo-OPC8-CoA <=> OPC6-CoA. OPC6-CoA + Acetyl-CoA <=> CoA + 3-Oxo-OPC8-CoA (R07891, EC 2.3.1.16). Catalysed by acetyl-CoA acyltransferase 1: acaa1.
  OPC6-CoA <=> trans-2-Enoyl-OPC6-CoA. OPC6-CoA + FAD <=> trans-2-Enoyl-OPC6-CoA + FADH2 (R07892, EC 1.3.3.6). Catalysed by acyl-CoA oxidase: acox3, acox1.
  3-Oxo-OPC6-CoA <=> OPC4-CoA. OPC4-CoA + Acetyl-CoA <=> CoA + 3-Oxo-OPC6-CoA (R07895, EC 2.3.1.16). Catalysed by acetyl-CoA acyltransferase 1: acaa1.
  OPC4-CoA <=> trans-2-Enoyl-OPC4-CoA. OPC4-CoA + FAD <=> trans-2-Enoyl-OPC4-CoA + FADH2 (R07896, EC 1.3.3.6). Catalysed by acyl-CoA oxidase: acox3, acox1.
  3-Oxo-OPC4-CoA <=> (+)-7-Isojasmonic acid CoA. (+)-7-Isojasmonic acid CoA + Acetyl-CoA <=> CoA + 3-Oxo-OPC4-CoA (R07899, EC 2.3.1.16). Catalysed by acetyl-CoA acyltransferase 1: acaa1.
  Pyruvate <=> Oxaloacetate. ATP + Pyruvate + HCO3- <=> ADP + Orthophosphate + Oxaloacetate (R00344, EC 6.4.1.1). Catalysed by pyruvate carboxylase: pcxa (130407727), pcxb (130430078).
  Citrate <=> Acetyl-CoA. ATP + Citrate + CoA <=> ADP + Orthophosphate + Acetyl-CoA + Oxaloacetate (R00352, EC 2.3.3.8). Catalysed by ATP citrate (pro-S)-lyase: aclya (130426729).
  (2S)-Ethylmalonyl-CoA <=> (2R)-Ethylmalonyl-CoA (R09979, EC 5.1.99.1). Catalysed by methylmalonyl-CoA/ethylmalonyl-CoA epimerase: mcee.
  2-Oxoglutarate <=> L-Glutamate. L-Glutamate + NADP+ + H2O <=> 2-Oxoglutarate + Ammonia + NADPH + H+ (R00248, EC 1.4.1.3). Catalysed by glutamate dehydrogenase (NAD(P)+): glud1a (130431588), glud1b (130438832).
  D-Erythrose 4-phosphate + Glycerone phosphate <=> Sedoheptulose 1,7-bisphosphate. Sedoheptulose 1,7-bisphosphate <=> Glycerone phosphate + D-Erythrose 4-phosphate (R01829, EC 4.1.2.13). Catalysed by fructose-bisphosphate aldolase, class I: aldocb, aldoaa, aldoca, aldob, aldoab.
  3-Methyl-2-oxobutanoic acid <=> L-Valine. L-Valine + 2-Oxoglutarate <=> 3-Methyl-2-oxobutanoic acid + L-Glutamate (R01214, EC 2.6.1.42). Catalysed by branched-chain amino acid aminotransferase: bcat1, 130421245, bcat2.
  (S)-3-Methyl-2-oxopentanoic acid <=> L-Isoleucine. L-Isoleucine + 2-Oxoglutarate <=> (S)-3-Methyl-2-oxopentanoic acid + L-Glutamate (R02199, EC 2.6.1.42). Catalysed by branched-chain amino acid aminotransferase: bcat1, 130421245, bcat2.
  D-Glycerate <=> 2-Phospho-D-glycerate. D-Glycerate + ATP <=> 2-Phospho-D-glycerate + ADP (R08572, EC 2.7.1.165). Catalysed by glycerate 2-kinase: glyctk (130425269).
  Malonyl-[acp] methyl ester <=> 3-Ketoglutaryl-[acp] methyl ester. Malonyl-[acp] methyl ester + Malonyl-[acyl-carrier protein] <=> 3-Ketoglutaryl-[acp] methyl ester + CO2 + Acyl-carrier protein (R10115, EC 2.3.1.179). Catalysed by 3-oxoacyl-[acyl-carrier-protein] synthase II: oxsm.
  Glutaryl-[acp] methyl ester <=> 3-Ketopimeloyl-[acp] methyl ester. Glutaryl-[acp] methyl ester + Malonyl-[acyl-carrier protein] <=> 3-Ketopimeloyl-[acp] methyl ester + CO2 + Acyl-carrier protein (R10119, EC 2.3.1.179). Catalysed by 3-oxoacyl-[acyl-carrier-protein] synthase II: oxsm.
  alpha-D-Sedoheptulopyranose 7-phosphate <=> 2-epi-5-epi-Valiolone. alpha-D-Sedoheptulopyranose 7-phosphate <=> 2-epi-5-epi-Valiolone + Orthophosphate (R10937, EC 4.2.3.152). Catalysed by 2-epi-5-epi-valiolone synthase: eevs (130425143).
  Dodecanoyl-[acyl-carrier protein] <=> Dodecanoic acid. Dodecanoyl-[acyl-carrier protein] + H2O <=> Acyl-carrier protein + Dodecanoic acid (R04014, EC 3.1.2.21). Catalysed by medium-chain acyl-[acyl-carrier-protein] hydrolase: olah (130416077).
  Uridine <=> alpha-D-Ribose 1-phosphate. Uridine + Orthophosphate <=> Uracil + alpha-D-Ribose 1-phosphate (R01876, EC 2.4.2.3). Catalysed by uridine phosphorylase: upp2 (130427616), upp1 (130433364).
  Riboflavin <=> FMN. ATP + Riboflavin <=> ADP + FMN (R00549, EC 2.7.1.26). Catalysed by riboflavin kinase: rfk (130406904).
  FMN <=> FAD. ATP + FMN <=> Diphosphate + FAD (R00161, EC 2.7.7.2). Catalysed by FAD synthetase: flad1 (130433549).
  5-Methoxy-2-methyl-3-(all-trans-polyprenyl)benzene-1,4-diol <=> 3-Demethylubiquinol. 5-Methoxy-2-methyl-3-(all-trans-polyprenyl)benzene-1,4-diol + Reduced acceptor + Oxygen <=> 3-Demethylubiquinol + Acceptor + H2O (R12067, EC 1.14.99.60). Catalysed by 3-demethoxyubiquinol 3-hydroxylase: coq7.
  L-Cystathionine <=> L-Homocysteine. L-Cystathionine + H2O <=> L-Homocysteine + Ammonia + Pyruvate (R01286, EC 4.4.1.13). Catalysed by kynurenine---oxoglutarate transaminase / cysteine-S-conjugate beta-lyase / glutamine---phenylpyruvate transaminase: kyat1 (130419078), 130424480.
  L-Homocysteine <=> L-Methionine. 5-Methyltetrahydrofolate + L-Homocysteine <=> Tetrahydrofolate + L-Methionine (R00946, EC 2.1.1.13). Catalysed by 5-methyltetrahydrofolate--homocysteine methyltransferase: mtr (130439286).
  Cob(II)yrinate a,c diamide <=> Adenosyl cobyrinate a,c diamide. 2 ATP + 2 Cob(II)yrinate a,c diamide + [Reduced NADPH---hemoprotein reductase] <=> 2 Triphosphate + 2 Adenosyl cobyrinate a,c diamide + [Oxidized NADPH---hemoprotein reductase] (R12184, EC 2.5.1.17). Catalysed by cob(I)alamin adenosyltransferase: mmab (130419345).
  5-Carboxy-2-pentenoyl-CoA <=> (3S)-3-Hydroxyadipyl-CoA. 5-Carboxy-2-pentenoyl-CoA + H2O <=> (3S)-3-Hydroxyadipyl-CoA (R06942, EC 4.2.1.17). Catalysed by enoyl-CoA hydratase: echs1; enoyl-CoA hydratase / 3-hydroxyacyl-CoA dehydrogenase / 3,2-trans-enoyl-CoA isomerase: ehhadh; enoyl-CoA hydratase / long-chain 3-hydroxyacyl-CoA dehydrogenase: hadhaa, hadhab.
  (3S)-3-Hydroxyadipyl-CoA <=> 3-Oxoadipyl-CoA. (3S)-3-Hydroxyadipyl-CoA + NAD+ <=> 3-Oxoadipyl-CoA + NADH + H+ (R06941, EC 1.1.1.35). Catalysed by 3-hydroxyacyl-CoA dehydrogenase: hadh; enoyl-CoA hydratase / 3-hydroxyacyl-CoA dehydrogenase / 3,2-trans-enoyl-CoA isomerase: ehhadh.
  L-Galactose <=> L-Galactono-1,4-lactone. L-Galactose + NAD+ <=> L-Galactono-1,4-lactone + NADH + H+ (R07675, EC 1.1.1.122). Catalysed by D-threo-aldose 1-dehydrogenase: hsd17b14 (130426304).
  Oxaloacetate <=> L-Aspartate. L-Aspartate + 2-Oxoglutarate <=> Oxaloacetate + L-Glutamate (R00355, EC 2.6.1.1). Catalysed by aspartate aminotransferase, cytoplasmic: got1; aspartate aminotransferase, mitochondrial: got2b, got2a.
  Pyruvate <=> L-Alanine. L-Alanine + 2-Oxoglutarate <=> Pyruvate + L-Glutamate (R00258, EC 2.6.1.2). Catalysed by alanine transaminase: gpt (130417387), 130418219, gpt2 (130428384), gptl (130434486), si:ch211-217a12.1 (130439119).
  Glycine <=> 5-Aminolevulinate. Succinyl-CoA + Glycine <=> 5-Aminolevulinate + CoA + CO2 (R00830, EC 2.3.1.37). Catalysed by 5-aminolevulinate synthase: alas1 (130410621), alas2 (130439746).
  7,8-Dihydroneopterin 3'-triphosphate <=> 6-Carboxy-5,6,7,8-tetrahydropterin. 7,8-Dihydroneopterin 3'-triphosphate + H2O <=> 6-Carboxy-5,6,7,8-tetrahydropterin + Acetaldehyde + Triphosphate (R09959, EC 4.1.2.50). Catalysed by 6-pyruvoyltetrahydropterin/6-carboxytetrahydropterin synthase: pts.
  Acetate <=> Acetyl-CoA. ATP + Acetate + CoA <=> AMP + Diphosphate + Acetyl-CoA (R00235, EC 6.2.1.1). Catalysed by acetyl-CoA synthetase: acss2 (130409224), acss2l (130417291), acss1 (130436467).
  2-Oxo-3-hydroxy-4-phosphobutanoate <=> O-Phospho-4-hydroxy-L-threonine. O-Phospho-4-hydroxy-L-threonine + 2-Oxoglutarate <=> 2-Oxo-3-hydroxy-4-phosphobutanoate + L-Glutamate (R05085, EC 2.6.1.52). Catalysed by phosphoserine aminotransferase: psat1.
  Pyridoxine phosphate <=> Pyridoxal phosphate. Pyridoxine phosphate + Oxygen <=> Hydrogen peroxide + Pyridoxal phosphate (R00278, EC 1.4.3.5). Catalysed by pyridoxamine 5'-phosphate oxidase: pnpo (130438652).
  Thiamin monophosphate <=> Thiamine. Thiamin monophosphate + H2O <=> Thiamine + Orthophosphate (R02135, EC 3.1.3.1, 3.1.3.2). Catalysed by alkaline phosphatase: alpl, 130428229, 130428795, alpi.1, alpi.2; low molecular weight phosphotyrosine protein phosphatase: acp1 (130409449).
  Thiamine <=> Thiamin diphosphate. ATP + Thiamine <=> AMP + Thiamin diphosphate (R00619, EC 2.7.6.2). Catalysed by thiamine pyrophosphokinase: 130412846, tpk1 (130413425).
  L-Tryptophan <=> Tryptamine. L-Tryptophan <=> Tryptamine + CO2 (R00685, EC 4.1.1.105, 4.1.1.28). Catalysed by aromatic-L-amino-acid/L-tryptophan decarboxylase: ddc.
  17alpha-Hydroxypregnenolone <=> 17alpha-Hydroxyprogesterone. 17alpha-Hydroxypregnenolone + NAD+ <=> 17alpha-Hydroxyprogesterone + NADH + H+ (R03327, EC 1.1.1.145, 5.3.3.1). Catalysed by 3beta-hydroxy-Delta5-steroid dehydrogenase / steroid Delta-isomerase: hsd3b1.
  17alpha-Hydroxyprogesterone <=> 5alpha-Pregnan-17alpha-ol-3,20-dione. 5alpha-Pregnan-17alpha-ol-3,20-dione + NADP+ <=> 17alpha-Hydroxyprogesterone + NADPH + H+ (R13215, EC 1.3.1.22). Catalysed by 3-oxo-5-alpha-steroid 4-dehydrogenase 1: srd5a1.
  Androsterone <=> Androstan-3alpha,17beta-diol. Androsterone + NADPH + H+ <=> Androstan-3alpha,17beta-diol + NADP+ (R13219, EC 1.1.1.64). Catalysed by testosterone 17beta-dehydrogenase (NADP+): hsd17b3.
  2-trans,6-trans-Farnesal <=> Farnesoic acid. 2-trans,6-trans-Farnesal + NAD+ + H2O <=> Farnesoic acid + NADH + H+ (R08146, EC 1.2.1.3). Catalysed by aldehyde dehydrogenase (NAD+): aldh3a2b, 130419073, aldh16a1, aldh3a2a, aldh3a1.
  L-Threonine <=> 2-Oxobutanoate. L-Threonine <=> 2-Oxobutanoate + Ammonia (R00996, EC 4.3.1.19). Catalysed by threonine dehydratase: 130432269; L-serine/L-threonine ammonia-lyase: 130436444, 130436692.
  L-Cystathionine <=> L-Cysteine. L-Cystathionine + H2O <=> L-Cysteine + Ammonia + 2-Oxobutanoate (R01001, EC 4.4.1.1). Catalysed by cystathionine gamma-lyase: 130425086.
  L-Tyrosine <=> Tyramine. L-Tyrosine <=> Tyramine + CO2 (R00736, EC 4.1.1.28). Catalysed by aromatic-L-amino-acid/L-tryptophan decarboxylase: ddc.
  (2R)-3-Sulfolactate <=> 3-Sulfopyruvate. (2R)-3-Sulfolactate + NAD+ <=> 3-Sulfopyruvate + NADH + H+ (R07136, EC 1.1.1.37). Catalysed by malate dehydrogenase: mdh1aa, mdh1ab; malate dehydrogenase: mdh2.
  L-Aspartate <=> beta-Alanine. L-Aspartate <=> beta-Alanine + CO2 (R00489, EC 4.1.1.11, 4.1.1.15). Catalysed by glutamate decarboxylase: gad2, gad3, gad1b, gad1a; sulfinoalanine decarboxylase / aspartate 1-decarboxylase: csad (130409161).
  Acetoacetate <=> (R)-3-Hydroxybutanoate. (R)-3-Hydroxybutanoate + NAD+ <=> Acetoacetate + NADH + H+ (R01361, EC 1.1.1.30). Catalysed by 3-hydroxybutyrate dehydrogenase: bdh1 (130413575).
  Spermine <=> 3-Aminopropanal. Spermine + Oxygen + H2O <=> Spermidine + 3-Aminopropanal + Hydrogen peroxide (R09076, EC 1.5.3.16). Catalysed by spermine oxidase: smox (130406961), paox1 (130440131).
